One subsystem of 1176.0 (lanl/friendlyNets), a genome-scale metabolic model of Aphanizomenon flos-aquae: 17 reactions and 19 genes.
The model file names no subsystems; reactions are grouped by the subsystem or pathway that their identifiers have in BiGG, VMH, KEGG or MetaCyc, so a group may be only a fragment of its pathway.

- ATP + L-Aspartate <-> 4-Phospho-L-aspartate + ADP in the cytosol. ATP:L-aspartate 4-phosphotransferase (EC 2.7.2.4), encoded by MBD2280803.1.
- NADPH + H+ + 4-Phospho-L-aspartate -> NADP + Phosphate + L-Aspartate4-semialdehyde in the cytosol. L-Aspartate-4-semialdehyde:NADP+ oxidoreductase (phosphorylating) (EC 1.2.1.11), encoded by MBD2277844.1.
- L-Homoserine + NAD <-> NADH + H+ + L-Aspartate4-semialdehyde in the cytosol. L-Homoserine:NAD+ oxidoreductase (EC 1.1.1.3), encoded by MBD2279051.1 or MBD2280081.1.
- NADP + L-Homoserine <-> NADPH + H+ + L-Aspartate4-semialdehyde in the cytosol. L-Homoserine:NADP+ oxidoreductase (EC 1.1.1.3), encoded by MBD2279051.1 or MBD2280081.1.
- H2O + O2 + Glycine -> Glyoxalate + NH3 + H2O2 in the cytosol. glycine:oxygen oxidoreductase (deaminating) (EC 1.4.3.19, 1.4.3.2, 1.4.3.3), encoded by MBD2277228.1.
- ATP + L-Homoserine -> O-Phospho-L-homoserine + ADP + H+ in the cytosol. ATP:L-homoserine O-phosphotransferase (EC 2.7.1.39), encoded by MBD2278173.1.
- H2O + O-Phospho-L-homoserine -> Phosphate + L-Threonine in the cytosol. O-phospho-L-homoserine phosphate-lyase (adding water;L-threonine-forming) (EC 4.2.3.1, 4.2.99.2), encoded by MBD2278823.1.
- L-Threonine -> 2-Oxobutyrate + NH3 in the cytosol. L-threonine ammonia-lyase (2-oxobutanoate-forming) (EC 4.3.1.19), encoded by MBD2280914.1.
- NAD + 3-Phosphoglycerate <-> 3-Phosphonooxypyruvate + NADH + H+ in the cytosol. 3-Phospho-D-glycerate:NAD+ 2-oxidoreductase (EC 1.1.1.95), encoded by MBD2278831.1 or MBD2281016.1.
- L-Serine -> Pyruvate + NH3 in the cytosol. L-serine ammonia-lyase (EC 4.2.1.13, 4.3.1.17, 4.3.1.19), encoded by MBD2280914.1.
- Pyruvate + L-Serine <-> Hydroxypyruvate + L-Alanine in the cytosol. L-Serine:pyruvate aminotransferase (EC 2.6.1.51), encoded by MBD2280978.1.
- Dihydrolipolprotein + NAD <-> Lipoylprotein + NADH + H+ in the cytosol. dihydrolipoylprotein:NAD+ oxidoreductase (EC 1.8.1.4), encoded by MBD2278471.1.
- Glycine + H+ + Lipoylprotein -> S-Aminomethyldihydrolipoylprotein + CO2 in the cytosol. glycine:lipoylprotein oxidoreductase (decarboxylating and acceptor-aminomethylating) (EC 1.4.4.2), encoded by MBD2280032.1.
- Tetrahydrofolate + S-Aminomethyldihydrolipoylprotein -> NH3 + 5-10-Methylenetetrahydrofolate + Dihydrolipolprotein in the cytosol. S-aminomethyldihydrolipoylprotein:(6S)-tetrahydrofolate aminomethyltransferase (ammonia-forming) (EC 2.1.2.10), encoded by MBD2281227.1 and MBD2281226.1.
- H2O + Glycine + 5-10-Methylenetetrahydrofolate <-> Tetrahydrofolate + L-Serine in the cytosol. 5,10-Methylenetetrahydrofolate:glycine hydroxymethyltransferase (EC 2.1.2.1), encoded by MBD2278602.1.
- L-Serine + Indoleglycerol phosphate -> H2O + L-Tryptophan + Glyceraldehyde3-phosphate in the cytosol. L-serine hydro-lyase [adding 1-C-(indol-3-yl)glycerol 3-phosphate; L-tryptophan and glyceraldehyde-3-phosphate-forming] (EC 4.2.1.20), encoded by MBD2281528.1 and MBD2277900.1.
- L-Serine + Homocysteine <-> (2R)-2-azaniumyl-4-{[(2R)-2-azaniumyl-2-carboxylatoethyl]sulfanyl}butanoate + H2O in the cytosol. L-serine hydro-lyase (adding homocysteine; L-cystathionine-forming) (EC 4.2.1.22), encoded by MBD2277232.1.

Subsystem: Glycine, serine and threonine metabolism